One subsystem of 249188.3 (emmamglass/ProbioticsAndWomensHealth), a genome-scale metabolic model of Parahaemophilus pittmaniae: 3 reactions and 1 gene.
The model file names no subsystems; reactions are grouped by the subsystem or pathway that their identifiers have in BiGG, VMH, KEGG or MetaCyc, so a group may be only a fragment of its pathway.
The model names genes by KEGG entries, such as mcun:NCTC10297_01498. These are probably homologs, not this organism's own genes.

1. rxn07804, EC 1.-.-.-
   Trinitrotoluene + 2 NADPH + 2 H+ ⇌ 4-Hydroxylamino-2,6-dinitrotoluene + H2O + 2 NADP  (cytosol)
   Genes: mcun:NCTC10297_01498

2. rxn07807, EC 1.-.-.-
   2 NADH + 2 H+ + Trinitrotoluene ⇌ H2O + 2 NAD + 4-Hydroxylamino-2,6-dinitrotoluene  (cytosol)
   Genes: mcun:NCTC10297_01498

3. rxn07832, EC 1.-.-.-
   2 NADH + 2 H+ + Trinitrotoluene ⇌ 2-Hydroxylamino-4,6-dinitrotoluene + H2O + 2 NAD  (cytosol)
   Genes: mcun:NCTC10297_01498

Subsystem: Nitrotoluene degradation